One subsystem of bsubtilis (hollowjellyfish0405/GEM-Analysis-gapseq-AlphaGEM-Zebrafish), a genome-scale metabolic model of an organism or community that the file does not name: 42 reactions and 8 genes.

1. Succinyl-CoA:acetyl-CoA C-acyltransferase, EC 2.3.1.9, 2.3.1.16
   CoA + 3-Oxoadipyl-CoA -> Acetyl-CoA + Succinyl-CoA  (cytosol)
   Genes: (sp_O32177_O32177 and sp_P45855_P45855) or sp_O07618_O07618
   KEGG R00829; MetaNetX MNXR94967

2. (S)-3-Hydroxybutanoyl-CoA:NAD+ oxidoreductase, EC 1.1.1.35
   NAD + (S)-3-Hydroxybutyryl-CoA <-> H+ + NADH + Acetoacetyl-CoA  (cytosol)
   Genes: sp_O32178_O32178
   KEGG R01975; MetaNetX MNXR100541

3. 3-Hydroxypropionyl-CoA hydro-lyase, EC 4.2.1.17
   3-Hydroxypropanoyl-CoA <-> H2O + Acrylyl-CoA  (cytosol)
   Genes: sp_P94549_P94549 or sp_O34893_O34893
   KEGG R03045; MetaNetX MNXR100691

4. 3-Hydroxyisopentyl-CoA hydro-lyase, EC 4.2.1.17
   3-Hydroxyisovaleryl-CoA <-> H2O + H+ + Dimethylacryloyl-CoA  (cytosol)
   Genes: sp_P94549_P94549
   KEGG R04137; MetaNetX MNXR97882

5. (S)-3-Hydroxydodecanoyl-CoA hydro-lyase, EC 4.2.1.74
   (S)-3-Hydroxydodecanoyl-CoA <-> H2O + (2E)-Dodecenoyl-CoA  (cytosol)
   Genes: sp_O07533_O07533 or sp_P94549_P94549 or sp_O34893_O34893
   KEGG R04170; MetaNetX MNXR97890

6. (2S,3S)-3-Hydroxy-2-methylbutanoyl-CoA hydro-liase, EC 4.2.1.17
   2-methyl-3-hydroxy-butyryl-CoA <-> H2O + Tiglyl-CoA  (cytosol)
   Genes: sp_P94549_P94549
   KEGG R04204; MetaNetX MNXR97894

7. Enoyl-CoA-hydratase-1, EC 4.2.1.17
   H2O + H+ + Tiglyl-CoA <-> 3-Hydroxy-2-methyl-butyryl-CoA  (cytosol)
   Genes: sp_P94549_P94549

8. (S)-3-Hydroxyisobutyryl-CoA hydro-lyase, EC 4.2.1.17
   H2O + Methacrylyl-CoA <-> (S)-3-Hydroxyisobutyryl-CoA  (cytosol)
   Genes: sp_P94549_P94549
   MetaNetX MNXR97885

9. (S)-3-Hydroxyhexadecanoyl-CoA:NAD+ oxidoreductase, EC 1.1.1.35
   NAD + (S)-3-Hydroxyhexadecanoyl-CoA <-> H+ + NADH + 3-Oxopalmitoyl-CoA  (cytosol)
   Genes: sp_O32178_O32178
   KEGG R04737; MetaNetX MNXR100548

10. (S)-3-Hydroxyhexadecanoyl-CoA hydro-lyase, EC 4.2.1.74
   (S)-3-Hydroxyhexadecanoyl-CoA <-> H2O + (2E)-Hexadecenoyl-CoA  (cytosol)
   Genes: sp_O07533_O07533 or sp_P94549_P94549 or sp_O34893_O34893
   KEGG R04738; MetaNetX MNXR97892

11. (S)-3-Hydroxydodecanoyl-CoA:NAD+ oxidoreductase, EC 1.1.1.35
   NAD + (S)-3-Hydroxydodecanoyl-CoA <-> H+ + NADH + 3-Oxododecanoyl-CoA  (cytosol)
   Genes: sp_O32178_O32178
   KEGG R04741; MetaNetX MNXR100546

12. (S)-Hydroxydecanoyl-CoA:NAD+ oxidoreductase, EC 1.1.1.35
   NAD + (S)-Hydroxydecanoyl-CoA <-> H+ + NADH + 3-Oxodecanoyl-CoA  (cytosol)
   Genes: sp_O32178_O32178
   KEGG R04743; MetaNetX MNXR100545

13. (S)-Hydroxydecanoyl-CoA hydro-lyase, EC 4.2.1.74
   (S)-Hydroxydecanoyl-CoA <-> H2O + (2E)-Decenoyl-CoA  (cytosol)
   Genes: sp_O07533_O07533 or sp_P94549_P94549 or sp_O34893_O34893
   KEGG R04744; MetaNetX MNXR97889

14. (S)-Hydroxyoctanoyl-CoA:NAD+ oxidoreductase, EC 1.1.1.35
   NAD + (S)-Hydroxyoctanoyl-CoA <-> H+ + NADH + 3-Oxooctanoyl-CoA  (cytosol)
   Genes: sp_O32178_O32178
   KEGG R04745; MetaNetX MNXR100544

15. (S)-Hydroxyoctanoyl-CoA hydro-lyase, EC 4.2.1.74
   (S)-Hydroxyoctanoyl-CoA <-> H2O + (2E)-Octenoyl-CoA  (cytosol)
   Genes: sp_O07533_O07533 or sp_P94549_P94549 or sp_O34893_O34893
   KEGG R04746; MetaNetX MNXR97888

16. (S)-Hydroxyhexanoyl-CoA:NAD+ oxidoreductase, EC 1.1.1.35
   NAD + (S)-Hydroxyhexanoyl-CoA <-> H+ + NADH + 3-Oxohexanoyl-CoA  (cytosol)
   Genes: sp_O32178_O32178
   KEGG R04748; MetaNetX MNXR100543

17. (S)-Hydroxyhexanoyl-CoA hydro-lyase, EC 4.2.1.74
   (S)-Hydroxyhexanoyl-CoA <-> H2O + (2E)-Hexenoyl-CoA  (cytosol)
   Genes: sp_O07533_O07533 or sp_P94549_P94549 or sp_O34893_O34893
   KEGG R04749; MetaNetX MNXR97886

18. 3alpha,7alpha,24-trihydroxy-5beta-cholestanoyl-CoA:NAD+ oxidoreductase, EC 1.1.1.35
   NAD + 3alpha,7alpha,24-Trihydroxy-5beta-cholestanoyl-CoA <-> H+ + NADH + 3alpha,7alpha-Dihydroxy-5beta-24-oxocholestanoyl-CoA  (cytosol)
   Genes: sp_O32178_O32178
   KEGG R04810; MetaNetX MNXR109134

19. 3alpha,7alpha,12alpha,24-tetrahydroxy-5beta-cholestanoyl-CoA:NAD+ oxidoreductase, EC 1.1.1.35
   NAD + 3alpha,7alpha,12alpha,24-Tetrahydroxy-5beta-cholestanoyl-CoA <-> H+ + NADH + 3alpha,7alpha,12alpha-Trihydroxy-5beta-24-oxocholestanoyl-CoA  (cytosol)
   Genes: sp_O32178_O32178
   KEGG R04812; MetaNetX MNXR109136

20. 3alpha,7alpha,12alpha,24-tetrahydroxy-5beta-cholestanoyl-CoA:NAD+ oxidoreductase, EC 1.1.1.35
   NAD + (24R,25R)-3alpha,7alpha,12alpha,24-Tetrahydroxy-5beta-cholestan-26- oyl-CoA <-> H+ + NADH + 3alpha,7alpha,12alpha-Trihydroxy-5beta-24-oxocholestanoyl-CoA  (cytosol)
   Genes: sp_O32178_O32178

21. (3S)-3-Hydroxyacyl-CoA:NAD+ oxidoreductase, EC 1.1.1.35
   NAD + (Hydroxymethylphenyl)succinyl-CoA <-> H+ + NADH + Benzoylsuccinyl-CoA  (cytosol)
   Genes: sp_O32178_O32178
   KEGG R05575; MetaNetX MNXR109693

22. cis-2-Methyl-5-isopropylhexa-2,5-dienoyl-CoA hydro-lyase, EC 4.2.1.17
   H2O + cis-2-Methyl-5-isopropylhexa-2,5-dienoyl-CoA <-> 3-Hydroxy-2,6-dimethyl-5-methylene-heptanoyl-CoA  (cytosol)
   Genes: sp_P94549_P94549
   KEGG R06411; MetaNetX MNXR110228

23. trans-2-Methyl-5-isopropylhexa-2,5-dienoyl-CoA hydro-lyase, EC 4.2.1.17
   H2O + trans-2-Methyl-5-isopropylhexa-2,5-dienoyl-CoA <-> 3-Hydroxy-2,6-dimethyl-5-methylene-heptanoyl-CoA  (cytosol)
   Genes: sp_P94549_P94549
   KEGG R06412; MetaNetX MNXR110229

24. (S)-3-hydroxyacyl-CoA:NAD+ oxidoreductase, EC 1.1.1.35
   H+ + NADH + 3-Oxoadipyl-CoA -> NAD + (3S)-3-Hydroxyadipyl-CoA  (cytosol)
   Genes: sp_O32178_O32178 or sp_P45856_P45856
   KEGG R06941; MetaNetX MNXR100555

25. (3S)-3-hydroxyacyl-CoA hydro-lyase, EC 4.2.1.17
   H2O + 5-Carboxy-2-pentenoyl-CoA <-> H+ + (3S)-3-Hydroxyadipyl-CoA  (cytosol)
   Genes: sp_P94549_P94549
   MetaNetX MNXR110666

26. (3S)-3-Hydroxyacyl-CoA:NAD+ oxidoreductase, EC 1.1.1.35
   NAD + (S)-3-Hydroxyacyl-CoA <-> H+ + NADH + 3-Oxoacyl-CoA  (cytosol)
   Genes: sp_O32178_O32178
   KEGG R01778; MetaNetX MNXR100551

27. (3S)-3-Hydroxyacyl-CoA hydro-lyase, EC 4.2.1.74
   (S)-3-Hydroxyacyl-CoA <-> H2O + trans-2-Enoyl-CoA  (cytosol)
   Genes: sp_O07533_O07533 or sp_P94549_P94549 or sp_O34893_O34893
   KEGG R02685; MetaNetX MNXR107667

28. (3R)-3-Hydroxyacyl-CoA hydro-lyase, EC 4.2.1.17
   (R)-3-Hydroxyacyl-CoA <-> H2O + cis-2,3-Dehydroacyl-CoA  (cytosol)
   Genes: sp_P94549_P94549
   KEGG R03224; MetaNetX MNXR108030

29. (S)-3-Hydroxytetradecanoyl-CoA:NAD+ oxidoreductase, EC 1.1.1.35
   H+ + NADH + 3-Oxotetradecanoyl-CoA -> NAD + (S)-3-Hydroxytetradecanoyl-CoA  (cytosol)
   Genes: sp_O32178_O32178
   KEGG R04739; MetaNetX MNXR100547

30. (S)-3-Hydroxytetradecanoyl-CoA hydro-lyase, EC 4.2.1.74
   (S)-3-Hydroxytetradecanoyl-CoA <-> H2O + (2E)-Tetradecenoyl-CoA  (cytosol)
   Genes: sp_O07533_O07533 or sp_P94549_P94549 or sp_O34893_O34893
   KEGG R04740; MetaNetX MNXR97891

31. rxn07679, EC 4.2.1.74
   3-Hydroxy-OPC8-CoA <-> H2O + trans-2-Enoyl-OPC8-CoA  (cytosol)
   Genes: sp_O07533_O07533 or sp_P94549_P94549 or sp_O34893_O34893
   KEGG R07889; MetaNetX MNXR111472

32. rxn07680, EC 1.1.1.35
   NAD + 3-Hydroxy-OPC8-CoA <-> H+ + NADH + 3-Oxo-OPC8-CoA  (cytosol)
   Genes: sp_O32178_O32178
   KEGG R07890; MetaNetX MNXR111473

33. rxn07683, EC 4.2.1.74
   3-Hydroxy-OPC6-CoA <-> H2O + trans-2-Enoyl-OPC6-CoA  (cytosol)
   Genes: sp_O07533_O07533 or sp_P94549_P94549 or sp_O34893_O34893
   KEGG R07893; MetaNetX MNXR111476

34. rxn07684, EC 1.1.1.35
   NAD + 3-Hydroxy-OPC6-CoA <-> H+ + NADH + 3-Oxo-OPC6-CoA  (cytosol)
   Genes: sp_O32178_O32178
   KEGG R07894; MetaNetX MNXR111477

35. rxn07687, EC 4.2.1.74
   3-Hydroxy-OPC4-CoA <-> H2O + trans-2-Enoyl-OPC4-CoA  (cytosol)
   Genes: sp_O07533_O07533 or sp_P94549_P94549 or sp_O34893_O34893
   KEGG R07897; MetaNetX MNXR111480

36. rxn07688, EC 1.1.1.35
   NAD + 3-Hydroxy-OPC4-CoA <-> H+ + NADH + 3-Oxo-OPC4-CoA  (cytosol)
   Genes: sp_O32178_O32178
   KEGG R07898; MetaNetX MNXR111481

37. 3-hydroxy-5-methylhex-4-enoyl-CoA hydro-lyase, EC 4.2.1.17
   H2O + (2E)-5-Methylhexa-2,4-dienoyl-CoA <-> 3-Hydroxy-5-methylhex-4-enoyl-CoA  (cytosol)
   Genes: sp_P94549_P94549
   KEGG R08093; MetaNetX MNXR111672

38. 3-hydroxy-5-methylhex-4-enoyl-CoA:NAD+ oxidoreductase, EC 1.1.1.35
   NAD + 3-Hydroxy-5-methylhex-4-enoyl-CoA <-> H+ + NADH + 5-Methyl-3-oxo-4-hexenoyl-CoA  (cytosol)
   Genes: sp_O32178_O32178
   KEGG R08094; MetaNetX MNXR111673

39. 3-hydroxyacyl-CoA dehydratase (3-hydroxyoctadecanoyl-CoA), EC 4.2.1.17
   (S)-3-Hydroxyoctadecanoyl-CoA <-> H2O + (2E)-Octadecenoyl-CoA  (cytosol)
   Genes: sp_P94549_P94549

40. 3-hydroxyacyl-CoA dehydrogenase (3-oxooctadecanoyl-CoA), EC 1.1.1.35
   NAD + (S)-3-Hydroxyoctadecanoyl-CoA -> H+ + NADH + 3-Oxostearoyl-CoA  (cytosol)
   Genes: sp_O32178_O32178

41. Enoyl-CoA hydratase, EC 4.2.1.17
   H2O + H+ + Methacrylyl-CoA <-> 3-Hydroxyisobutyryl-CoA  (cytosol)
   Genes: sp_P94549_P94549

42. 3-Hydroxy-2-methylpropanoate:NAD+ oxidoreductase, EC 1.1.1.35
   NAD + (2R)-3-hydroxy-2-methylpropanoate <-> H+ + NADH + (2S)-2-methyl-3-oxopropanoate  (cytosol)
   Genes: sp_O32178_O32178

Genes: sp_O32177_O32177, sp_P45855_P45855, sp_O07618_O07618, sp_O32178_O32178, sp_P94549_P94549, sp_O34893_O34893, sp_O07533_O07533, sp_P45856_P45856

Subsystem: phenylacetate degradation I (aerobic)